A KEGG organism pathway
Organism: Neobacillus niacini (Prokaryotes > Bacteria > Bacilli > Neobacillus)
Derived from the reference map by orthology, which does not show that the pathway is active here.
Only part of this genome's gene assignments is listed here.

## Reaction sequence 1 (genes listed for only part of it)
Step 1: Sulfate => Adenylyl sulfate. ATP + Sulfate <=> Diphosphate + Adenylyl sulfate (R00529, EC 2.7.7.4). Catalysed by sulfate adenylyltransferase: sat (ACN6MT_16440), sat (ACN6MT_21235).
Step 2: Adenylyl sulfate => 3'-Phosphoadenylyl sulfate. ATP + Adenylyl sulfate <=> ADP + 3'-Phosphoadenylyl sulfate (R00509, EC 2.7.1.25). Catalysed by adenylylsulfate kinase: cysC (ACN6MT_16445), cysC (ACN6MT_21230).
Step 3: 3'-Phosphoadenylyl sulfate => Sulfite. Reaction R02021.
Step 4: Sulfite => Hydrogen sulfide. Hydrogen sulfide + 3 NADP+ + 3 H2O <=> Sulfite + 3 NADPH + 3 H+ (R00858, EC 1.8.1.2). Catalysed by sulfite reductase (NADPH) hemoprotein beta-component: cysI (ACN6MT_21210).

## Further reactions
Hydrogen sulfide => L-Cysteine. O-Acetyl-L-serine + Hydrogen sulfide <=> L-Cysteine + Acetate (R00897, EC 2.5.1.47). Catalysed by cysteine synthase: cysK (ACN6MT_03680), cysK (ACN6MT_21195).

Name of this pathway: Sulfur cycle - Neobacillus niacini
KEGG pathway nna01320
Class: Pathway map

## Modules complete in this genome
Cysteine biosynthesis, serine => cysteine (M00021)
Assimilatory sulfate reduction, sulfate => H2S (M00176)
